One subsystem of Skeletal Muscle ['T3(81427)'] (ACabbia/tissueModels-distance), a genome-scale metabolic model of an organism or community that the file does not name: 16 reactions and 19 genes.
The model file names no subsystems; reactions are grouped by the subsystem or pathway that their identifiers have in BiGG, VMH, KEGG or MetaCyc, so a group may be only a fragment of its pathway.

- N-acetyl-D-galactosamine + ATP(4-) => N-acetyl-D-galactosamine 1-phosphate + ADP(3-) + H+ in the cytoplasm. N-acetylgalactosamine kinase (EC 2.7.1.157, 2.7.1.162), no gene assigned.
- N-acetyl-D-galactosamine + ITP(3-) => N-acetyl-D-galactosamine 1-phosphate + H+ + IDP(3-) in the cytoplasm. N-acetylgalactosamine kinase (ITP), no gene assigned.
- aldehydo-N-acetyl-D-glucosamine <=> aldehydo-N-acetyl-D-mannosamine in the cytoplasm. N-acetylglucosamine 2-epimerase (EC 5.1.3.8), encoded by HGNC:9959.
- N-acetyl-D-mannosamine 6-phosphate(2-) + H2O + phosphoenolpyruvate => N-acetylneuraminic acid 9-phosphate + phosphate in the cytoplasm. N-Acetylneuraminate 9-phosphate pyruvate-lyase (pyruvate-phosphorylating) (EC 2.5.1.57), encoded by HGNC:19237.
- N-acetylneuraminic acid 9-phosphate + H2O => N-acetylneuraminate + phosphate in the cytoplasm. N-Acetylneuraminate 9-phosphate phosphohydrolase (EC 3.1.3.29), encoded by HGNC:124 or HGNC:16140 or HGNC:29609.
- N-acetylneuraminate + CTP(4-) => CMP-N-acetyl-beta-neuraminate(2-) + diphosphate(3-) in the cytoplasm. CMP sialic acid synthase, encoded by HGNC:18290.
- N-acetylneuraminate + CTP(4-) => CMP-N-acetyl-beta-neuraminate(2-) + diphosphate(3-) in the nucleus. CMP sialic acid synthase, nuclear (EC 2.7.7.43), encoded by HGNC:18290.
- ATP(4-) + D-glucosamine => ADP(3-) + D-glucosamine 6-phosphate + H+ in the cytoplasm. hexokinase (D-glucosamine:ATP) (EC 2.7.1.1, 2.7.1.8), encoded by HGNC:23302 or HGNC:4195 or HGNC:4922 or HGNC:4923 or HGNC:4925.
- acetyl-CoA(4-) + D-glucosamine 6-phosphate => N-acetyl-D-glucosamine 6-phosphate(2-) + coenzyme A(4-) + H+ in the cytoplasm. N-acetylglucosamine-6-phosphate synthase, encoded by HGNC:19980.
- H2O + UDP-N-acetyl-alpha-D-glucosamine(2-) => aldehydo-N-acetyl-D-mannosamine + H+ + UDP(3-) in the endoplasmic reticulum. UDP-N-acetyl-D-glucosamine 2-epimerase Aminosugars metabolism EC:5.1.3.14 (EC 3.2.1.183, 5.1.3.7), encoded by HGNC:23657.
- D-glucosamine + ITP(3-) => D-glucosamine 6-phosphate + H+ + IDP(3-) in the cytoplasm. Glycolysis / Glyconeogenesis EC:2.7.1.1, encoded by HGNC:4922 or HGNC:4923 or HGNC:4925.
- dATP(4-) + D-glucosamine => dADP(3-) + D-glucosamine 6-phosphate + H+ in the cytoplasm. Glycolysis / Glyconeogenesis EC:2.7.1.1, encoded by HGNC:4922 or HGNC:4923 or HGNC:4925.
- GDP-4-dehydro-6-deoxy-alpha-D-mannose(2-) + H+ + NADH(2-) => GDP-L-fucose(2-) + NAD(1-) in the cytoplasm. GDP-L-fucose:NADP+ 4-oxidoreductase (3,5-epimerizing) Fructose and mannose metabolism EC:1.1.1.271, encoded by HGNC:12390.
- 2 chitin + H2O => 3 N,N'-diacetylchitobiose in the extracellular space. EC:3.2.1.14, encoded by HGNC:17432 or HGNC:1936.
- N,N'-diacetylchitobiose [extracellular space] => N,N'-diacetylchitobiose [lysosome]. Transport reaction, no gene assigned.
- N,N'-diacetylchitobiose + H2O => 2 aldehydo-N-acetyl-D-glucosamine in the lysosome. beta-N-acetylhexosaminidase Aminosugars metabolism EC:3.2.1.52, encoded by HGNC:4878 and HGNC:4879 and HGNC:7056.

Subsystem: Aminosugar metabolism